Pathway: Biosynthesis of secondary metabolites - Podospora pseudocomata (part 2 of 3)
KEGG pathway ppsd01110
Organism: Podospora pseudocomata (Eukaryotes > Fungi > Ascomycetes > Sordariomycetes)
Derived from the reference map by orthology, which does not show that the pathway is active here.

[Siroheme biosynthesis, glutamyl-tRNA => siroheme (module M00846, partly present)]
Step 8: Sirohydrochlorin <=> Siroheme. Siroheme + 2 H+ <=> Fe2+ + Sirohydrochlorin (R02864, EC 4.99.1.4). Catalysed by precorrin-2 dehydrogenase / sirohydrochlorin ferrochelatase: MET8.

[Riboflavin biosynthesis, plants and bacteria, GTP => riboflavin/FMN/FAD (module M00125, partly present)]
Step 1: GTP <=> 2,5-Diamino-6-(5-phospho-D-ribosylamino)pyrimidin-4(3H)-one. GTP + 4 H2O <=> Formate + 2,5-Diamino-6-(5-phospho-D-ribosylamino)pyrimidin-4(3H)-one + 2 Orthophosphate (R00425, EC 3.5.4.25). Catalysed by GTP cyclohydrolase II: RIB1 (87908174).
Step 2: 2,5-Diamino-6-(5-phospho-D-ribosylamino)pyrimidin-4(3H)-one <=> 5-Amino-6-(5'-phosphoribosylamino)uracil. Reaction R03459. No gene is listed for this step.
Step 3: 5-Amino-6-(5'-phosphoribosylamino)uracil <=> 5-Amino-6-(5'-phospho-D-ribitylamino)uracil. Reaction R03458. No gene is listed for this step.
Step 4: 5-Amino-6-(5'-phospho-D-ribitylamino)uracil <=> 5-Amino-6-(1-D-ribitylamino)uracil. Reaction R07280. No gene is listed for this step.
Step 5: New starting compound: D-Ribulose 5-phosphate <=> L-3,4-Dihydroxybutan-2-one 4-phosphate. D-Ribulose 5-phosphate <=> L-3,4-Dihydroxybutan-2-one 4-phosphate + Formate (R07281, EC 4.1.99.12). Catalysed by 3,4-dihydroxy 2-butanone 4-phosphate synthase: RIB3 (87910051).
Step 6: 5-Amino-6-(1-D-ribitylamino)uracil + L-3,4-Dihydroxybutan-2-one 4-phosphate <=> 6,7-Dimethyl-8-(D-ribityl)lumazine. 5-Amino-6-(1-D-ribitylamino)uracil + L-3,4-Dihydroxybutan-2-one 4-phosphate <=> 6,7-Dimethyl-8-(D-ribityl)lumazine + 2 H2O + Orthophosphate (R04457, EC 2.5.1.78). Catalysed by 6,7-dimethyl-8-ribityllumazine synthase: RIB4 (87905738).
Step 7: 6,7-Dimethyl-8-(D-ribityl)lumazine <=> Riboflavin. 2 6,7-Dimethyl-8-(D-ribityl)lumazine <=> Riboflavin + 5-Amino-6-(1-D-ribitylamino)uracil (R00066, EC 2.5.1.9). Catalysed by riboflavin synthase: RIB5 (87905313).
Step 8: Riboflavin <=> FMN. ATP + Riboflavin <=> ADP + FMN (R00549, EC 2.7.1.26). Catalysed by riboflavin kinase: FMN1 (87910238).
Step 9: FMN <=> FAD. ATP + FMN <=> Diphosphate + FAD (R00161, EC 2.7.7.2). Catalysed by FAD synthetase: FAD1 (87913922).

[Pantothenate biosynthesis, valine/L-aspartate => pantothenate (module M00119, partly present)]
Step 1: L-Valine <=> 3-Methyl-2-oxobutanoic acid. Reaction R01214 (QC762_105690, QC762_209970, BAT2), as in step 5 of module M00019.
Step 2: 3-Methyl-2-oxobutanoic acid <=> 2-Dehydropantoate. 5,10-Methylenetetrahydrofolate + 3-Methyl-2-oxobutanoic acid + H2O <=> Tetrahydrofolate + 2-Dehydropantoate (R01226, EC 2.1.2.11). Catalysed by 3-methyl-2-oxobutanoate hydroxymethyltransferase: ECM31 (87910114).
Step 3: 2-Dehydropantoate <=> (R)-Pantoate. (R)-Pantoate + NADP+ <=> 2-Dehydropantoate + NADPH + H+ (R02472, EC 1.1.1.169). Catalysed by 2-dehydropantoate 2-reductase: PAN5_1 (87902259).
Step 4: New starting compound: L-Aspartate <=> beta-Alanine. L-Aspartate <=> beta-Alanine + CO2 (R00489, EC 4.1.1.15). Catalysed by glutamate decarboxylase: QC762_309440 (87909148), GAD2 (87911167).
Step 5: (R)-Pantoate + beta-Alanine <=> Pantothenate. ATP + (R)-Pantoate + beta-Alanine <=> AMP + Diphosphate + Pantothenate (R02473, EC 6.3.2.1). Catalysed by pantoate--beta-alanine ligase: pan6 (87908503).

[Ornithine-ammonia cycle (module M00978, partly present)]
Step 1: Ammonia <=> L-Glutamine. ATP + L-Glutamate + Ammonia <=> ADP + Orthophosphate + L-Glutamine (R00253, EC 6.3.1.2). Catalysed by glutamine synthetase: GLN1_1 (87902972), GLN1_2 (87906152), QC762_610030 (87912586).
Step 2: L-Glutamine <=> Carbamoyl phosphate. 2 ATP + L-Glutamine + HCO3- + H2O <=> 2 ADP + Orthophosphate + L-Glutamate + Carbamoyl phosphate (R00575, EC 6.3.5.5). Catalysed by carbamoyl-phosphate synthase large subunit: CPA2_1 (87902452); carbamoyl-phosphate synthase small subunit: CPA1 (87911769); carbamoyl-phosphate synthase / aspartate carbamoyltransferase: URA2 (87912209).
Step 3: Carbamoyl phosphate <=> L-Citrulline. Carbamoyl phosphate + L-Ornithine <=> Orthophosphate + L-Citrulline (R01398, EC 2.1.3.3). Catalysed by ornithine carbamoyltransferase: ARG3 (87908844).
Step 4: L-Citrulline <=> N-(L-Arginino)succinate. ATP + L-Citrulline + L-Aspartate <=> AMP + Diphosphate + N-(L-Arginino)succinate (R01954, EC 6.3.4.5). Catalysed by argininosuccinate synthase: ARG12 (87909141).
Step 5: N-(L-Arginino)succinate <=> L-Arginine. N-(L-Arginino)succinate <=> Fumarate + L-Arginine (R01086, EC 4.3.2.1). Catalysed by argininosuccinate lyase: ARG4 (87909374).
Step 6: L-Arginine <=> CO2 + Ammonia. Reaction R13308. No gene is listed for this step.

[Fusarinine C biosynthesis, ornithine => fusarinine C (module M01071, partly present)]
Step 1: (R)-Mevalonate <=> Mevalonyl-CoA (R13751). Catalysed by mevalonyl-CoA ligase: QC762_504770 (87910811).
Step 2: Mevalonyl-CoA => Anhydromevalonyl-CoA. Reaction R13752. No gene is listed for this step.
Step 3: New starting compound: L-Ornithine => N5-Hydroxy-L-ornithine. L-Ornithine + NADH + H+ + Oxygen <=> N5-Hydroxy-L-ornithine + NAD+ + H2O (R10790, EC 1.14.13.196). Catalysed by L-ornithine N5-monooxygenase: SID1 (87909806). Alternatively: L-Ornithine + NADPH + H+ + Oxygen <=> N5-Hydroxy-L-ornithine + NADP+ + H2O (R10789, EC 1.14.13.195, 1.14.13.196). Catalysed by L-ornithine N5-monooxygenase: SID1.
Step 4: Anhydromevalonyl-CoA + N5-Hydroxy-L-ornithine => N5-Anhydromevalonyl-N5-hydroxy-L-ornithine. N5-Hydroxy-L-ornithine + Anhydromevalonyl-CoA <=> N5-Anhydromevalonyl-N5-hydroxy-L-ornithine + CoA (R13753, EC 2.3.1.-). Catalysed by N5-hydroxy-L-ornithine N5-transacylase: QC762_504760 (87910810).
Step 5: N5-Anhydromevalonyl-N5-hydroxy-L-ornithine => Fusarinine C. 3 N5-Anhydromevalonyl-N5-hydroxy-L-ornithine <=> Fusarinine C (R13754). Catalysed by fusarinine C synthase: QC762_311200 (87909322).

[Further reactions]
Cycloartenol <=> 24-Methylidenecycloartanol. Cycloartenol + S-Adenosyl-L-methionine <=> 24-Methylidenecycloartanol + S-Adenosyl-L-homocysteine (R07481, EC 2.1.1.41). Catalysed by sterol 24-C-methyltransferase: ERG6_1, ERG6_2.
Obtusifoliol <=> 4alpha-Methyl-5alpha-ergosta-8,14,24(28)-trien-3beta-ol. Obtusifoliol + 3 [Reduced NADPH---hemoprotein reductase] + 3 Oxygen <=> 4alpha-Methyl-5alpha-ergosta-8,14,24(28)-trien-3beta-ol + Formate + 3 [Oxidized NADPH---hemoprotein reductase] + 4 H2O (R05731, EC 1.14.14.154). Catalysed by sterol 14alpha-demethylase: ERG11.
4alpha-Methyl-5alpha-ergosta-8,14,24(28)-trien-3beta-ol <=> 4alpha-Methylfecosterol. 4alpha-Methyl-5alpha-ergosta-8,14,24(28)-trien-3beta-ol + NADPH + H+ <=> 4alpha-Methylfecosterol + NADP+ (R07483, EC 1.3.1.70). Catalysed by Delta14-sterol reductase: ERG24.
4alpha-Methylfecosterol <=> 24-Methylenelophenol (R07484, EC 5.3.3.5). Catalysed by cholestenol Delta-isomerase: QC762_701670 (87912936).
Delta7-Avenasterol <=> 5-Dehydroavenasterol. Delta7-Avenasterol + 2 Ferrocytochrome b5 + Oxygen + 2 H+ <=> 5-Dehydroavenasterol + 2 Ferricytochrome b5 + 2 H2O (R07486, EC 1.14.19.20). Catalysed by Delta7-sterol 5-desaturase: ERG3.
3-Oxo-OPC8-CoA <=> OPC6-CoA. OPC6-CoA + Acetyl-CoA <=> CoA + 3-Oxo-OPC8-CoA (R07891, EC 2.3.1.16). Catalysed by acetyl-CoA acyltransferase 1: QC762_0065760, POT1, QC762_300540.
3-Oxo-OPC6-CoA <=> OPC4-CoA. OPC4-CoA + Acetyl-CoA <=> CoA + 3-Oxo-OPC6-CoA (R07895, EC 2.3.1.16). Catalysed by acetyl-CoA acyltransferase 1: QC762_0065760, POT1, QC762_300540.
3-Oxo-OPC4-CoA <=> (+)-7-Isojasmonic acid CoA. (+)-7-Isojasmonic acid CoA + Acetyl-CoA <=> CoA + 3-Oxo-OPC4-CoA (R07899, EC 2.3.1.16). Catalysed by acetyl-CoA acyltransferase 1: QC762_0065760, POT1, QC762_300540.
L-Phenylalanine <=> trans-Cinnamate. L-Phenylalanine <=> trans-Cinnamate + Ammonia (R00697, EC 4.3.1.24). Catalysed by phenylalanine ammonia-lyase: QC762_501980 (87910528).
4-Coumarate <=> p-Coumaroyl-CoA. ATP + 4-Coumarate + CoA <=> AMP + Diphosphate + p-Coumaroyl-CoA (R01616, EC 6.2.1.12). Catalysed by 4-coumarate--CoA ligase: QC762_201960 (87906991).
ent-Kaurene <=> Kaur-16-en-18-ol. ent-Kaurene + [Reduced NADPH---hemoprotein reductase] + Oxygen <=> Kaur-16-en-18-ol + [Oxidized NADPH---hemoprotein reductase] + H2O (R06291, EC 1.14.14.86). Catalysed by ent-kaurene oxidase: QC762_202100 (87907006), QC762_501290 (87910463).
Kaur-16-en-18-ol <=> Kaur-16-en-18-al. Kaur-16-en-18-ol + [Reduced NADPH---hemoprotein reductase] + Oxygen <=> Kaur-16-en-18-al + [Oxidized NADPH---hemoprotein reductase] + 2 H2O (R06292, EC 1.14.14.86). Catalysed by ent-kaurene oxidase: QC762_202100, QC762_501290.
Kaur-16-en-18-al <=> Kaur-16-en-18-oic acid. Kaur-16-en-18-al + [Reduced NADPH---hemoprotein reductase] + Oxygen <=> Kaur-16-en-18-oic acid + [Oxidized NADPH---hemoprotein reductase] + H2O (R06293, EC 1.14.14.86). Catalysed by ent-kaurene oxidase: QC762_202100, QC762_501290.
4-Hydroxybenzoate + all-trans-Polyprenyl diphosphate <=> 4-Hydroxy-3-polyprenylbenzoate. all-trans-Polyprenyl diphosphate + 4-Hydroxybenzoate <=> 4-Hydroxy-3-polyprenylbenzoate + Diphosphate (R05000, EC 2.5.1.39). Catalysed by 4-hydroxybenzoate polyprenyltransferase: COQ2 (87908737).
2-Methoxy-6-all-trans-polyprenyl-1,4-benzoquinol <=> 5-Methoxy-2-methyl-3-(all-trans-polyprenyl)benzene-1,4-diol. S-Adenosyl-L-methionine + 2-Methoxy-6-all-trans-polyprenyl-1,4-benzoquinol <=> S-Adenosyl-L-homocysteine + 5-Methoxy-2-methyl-3-(all-trans-polyprenyl)benzene-1,4-diol (R09737, EC 2.1.1.201). Catalysed by 2-methoxy-6-polyprenyl-1,4-benzoquinol methylase: COQ5 (87909985).
5-Methoxy-2-methyl-3-(all-trans-polyprenyl)benzene-1,4-diol <=> 3-Demethylubiquinol. 5-Methoxy-2-methyl-3-(all-trans-polyprenyl)benzene-1,4-diol + Reduced acceptor + Oxygen <=> 3-Demethylubiquinol + Acceptor + H2O (R12067, EC 1.14.99.60). Catalysed by 3-demethoxyubiquinol 3-hydroxylase: COQ7 (87909636).
D-Fructose 6-phosphate <=> D-Mannose 6-phosphate. D-Mannose 6-phosphate <=> D-Fructose 6-phosphate (R00772, EC 5.3.1.8). Catalysed by mannose-6-phosphate isomerase: PMI1 (87908187), QC762_501390 (87910469).
D-Mannose 6-phosphate <=> D-Mannose 1-phosphate (R01818, EC 5.4.2.8). Catalysed by phosphomannomutase: PMM1 (87905058).
D-Mannose 1-phosphate <=> GDP-mannose. GTP + D-Mannose 1-phosphate <=> Diphosphate + GDP-mannose (R00885, EC 2.7.7.13). Catalysed by mannose-1-phosphate guanylyltransferase: QC762_405270 (87909891), MPG1 (87910144).
L-Methionine <=> S-Adenosyl-L-methionine. Orthophosphate + Diphosphate + S-Adenosyl-L-methionine <=> ATP + L-Methionine + H2O (R00177, EC 2.5.1.6). Catalysed by S-adenosylmethionine synthetase: SAM2 (87906003).
Amylose <=> Starch (R02110, EC 2.4.1.18). Catalysed by 1,4-alpha-glucan branching enzyme: GLC3 (87912157).
Lycopene <=> gamma-Carotene (R05341, EC 5.5.1.19). Catalysed by 15-cis-phytoene synthase / lycopene beta-cyclase: QC762_115240.
gamma-Carotene <=> beta-Carotene (R03824, EC 5.5.1.19). Catalysed by 15-cis-phytoene synthase / lycopene beta-cyclase: QC762_115240.
L-Arogenate <=> L-Phenylalanine. L-Arogenate <=> L-Phenylalanine + H2O + CO2 (R00691, EC 4.2.1.51). Catalysed by prephenate dehydratase: QC762_708265.
O-Acetyl-L-serine + Hydrogen sulfide <=> L-Cysteine. O-Acetyl-L-serine + Hydrogen sulfide <=> L-Cysteine + Acetate (R00897, EC 2.5.1.47). Catalysed by cysteine synthase: cys12 (87905445), CYS17 (87913738); O-acetylhomoserine/O-acetylserine sulfhydrylase: MET15 (87908892).
3-Dehydroshikimate <=> 3,4-Dihydroxybenzoate. 3-Dehydroshikimate <=> 3,4-Dihydroxybenzoate + H2O (R01627, EC 4.2.1.118). Catalysed by 3-dehydroshikimate dehydratase: QA4 (87910846).
L-Histidine => Hercynine. L-Histidine + 3 S-Adenosyl-L-methionine + H+ <=> Hercynine + 3 S-Adenosyl-L-homocysteine (R01169, EC 2.1.1.44). Catalysed by L-histidine Nalpha-methyltransferase / hercynylcysteine S-oxide synthase: EGT1 (87908561).
N5-Hydroxy-L-ornithine => N5-Acetyl-N5-hydroxy-L-ornithine. N5-Hydroxy-L-ornithine + Acetyl-CoA <=> N5-Acetyl-N5-hydroxy-L-ornithine + CoA (R13749, EC 2.3.1.-). Catalysed by N5-hydroxyornithine acetyltransferase: QC762_502440 (87910577).
trans,trans-Farnesyl diphosphate <=> Aristolochene. trans,trans-Farnesyl diphosphate <=> Aristolochene + Diphosphate (R02307, EC 4.2.3.9). Catalysed by aristolochene synthase: QC762_511740 (87911475).
trans,trans-Farnesyl diphosphate <=> ditrans,polycis-Polyprenyl diphosphate. trans,trans-Farnesyl diphosphate + n Isopentenyl diphosphate <=> ditrans,polycis-Polyprenyl diphosphate + n Diphosphate (R05556, EC 2.5.1.87). Catalysed by ditrans,polycis-polyprenyl diphosphate synthase: RER2 (87911992); dehydrodolichyl diphosphate syntase complex subunit NUS1: QC762_112290 (87905554).
trans,trans-Farnesyl diphosphate <=> all-trans-Hexaprenyl diphosphate. trans,trans-Farnesyl diphosphate + 3 Isopentenyl diphosphate <=> all-trans-Hexaprenyl diphosphate + 3 Diphosphate (R09245, EC 2.5.1.83). Catalysed by hexaprenyl diphosphate synthase: COQ1 (87911280).
trans,trans-Farnesyl diphosphate <=> S-Farnesyl protein. trans,trans-Farnesyl diphosphate + Protein-cysteine <=> S-Farnesyl protein + Diphosphate (R09844, EC 2.5.1.58). Catalysed by protein farnesyltransferase subunit beta: RAM1 (87910147); protein farnesyltransferase/geranylgeranyltransferase type-1 subunit alpha: RAM2 (87907739).
S-Farnesyl protein <=> Protein C-terminal S-farnesyl-L-cysteine. S-Farnesyl protein + H2O <=> Protein C-terminal S-farnesyl-L-cysteine + Peptide (R09845, EC 3.4.24.84). Catalysed by STE24 endopeptidase: STE24 (87907743); intramembrane prenyl-peptidase: RCE1 (87912994).
Protein C-terminal S-farnesyl-L-cysteine <=> Protein C-terminal S-farnesyl-L-cysteine methyl ester. S-Adenosyl-L-methionine + Protein C-terminal S-farnesyl-L-cysteine <=> S-Adenosyl-L-homocysteine + Protein C-terminal S-farnesyl-L-cysteine methyl ester (R04496, EC 2.1.1.100). Catalysed by protein-S-isoprenylcysteine O-methyltransferase: STE14 (87913725).
Farnesylcysteine <=> 2-trans,6-trans-Farnesal. Farnesylcysteine + Oxygen + H2O <=> 2-trans,6-trans-Farnesal + L-Cysteine + Hydrogen peroxide (R09562, EC 1.8.3.5, 1.8.3.6). Catalysed by prenylcysteine oxidase / farnesylcysteine lyase: QC762_500840 (87910420).
Lanosterol <=> 4,4-Dimethyl-5alpha-cholesta-8,14,24-trien-3beta-ol. Lanosterol + 6 Reduced ferredoxin + 6 H+ + 3 Oxygen <=> 4,4-Dimethyl-5alpha-cholesta-8,14,24-trien-3beta-ol + Formate + 6 Oxidized ferredoxin + 4 H2O (R12323, EC 1.14.15.36). Catalysed by sterol 14alpha-demethylase: ERG11.
Acyl-carrier protein + Malonyl-CoA <=> Malonyl-[acyl-carrier protein]. Malonyl-CoA + Acyl-carrier protein <=> CoA + Malonyl-[acyl-carrier protein] (R01626, EC 2.3.1.39). Catalysed by [acyl-carrier-protein] S-malonyltransferase: MCT1 (87909620).
Acetyl-CoA + Oxaloacetate <=> Citrate. ATP + Citrate + CoA <=> ADP + Orthophosphate + Acetyl-CoA + Oxaloacetate (R00352, EC 2.3.3.8). Catalysed by ATP citrate (pro-S)-lyase: acl1 (87909132), acl2 (87909133).
Acetyl-CoA <=> Malonyl-CoA. ATP + Acetyl-CoA + HCO3- <=> ADP + Orthophosphate + Malonyl-CoA (R00742, EC 6.4.1.2). Catalysed by acetyl-CoA carboxylase / biotin carboxylase 1: ACC1 (87913138).
Acetaldehyde <=> Acetate. Acetaldehyde + NAD+ + H2O <=> Acetate + NADH + H+ (R00710, EC 1.2.1.3). Catalysed by aldehyde dehydrogenase (NAD+): ALD2 (87904091), QC762_404550 (87909820), ALD5 (87912100).
Acetate <=> Acetyl-CoA. ATP + Acetate + CoA <=> AMP + Diphosphate + Acetyl-CoA (R00235, EC 6.2.1.1). Catalysed by acetyl-CoA synthetase: ACS2 (87908937).
Propanoyl-CoA + Acetyl-CoA <=> 2-Methylacetoacetyl-CoA. Propanoyl-CoA + Acetyl-CoA <=> CoA + 2-Methylacetoacetyl-CoA (R00927, EC 2.3.1.16). Catalysed by acetyl-CoA acyltransferase 1: QC762_0065760, POT1, QC762_300540.
cis-beta-D-Glucosyl-2-hydroxycinnamate <=> cis-2-Hydroxycinnamate. cis-beta-D-Glucosyl-2-hydroxycinnamate + H2O <=> cis-2-Hydroxycinnamate + D-Glucose (R04998, EC 3.2.1.21). Catalysed by beta-glucosidase: QC762_710520 (87913804); beta-glucosidase: CEL3A (87903039), QC762_108840 (87905210), QC762_209330 (87907747), QC762_210270 (87907836), QC762_403750 (87909737), BGL4_1 (87911249), QC762_610960 (87912684), BGL4_2 (87913077).
trans-Cinnamate <=> Cinnamoyl-CoA. ATP + trans-Cinnamate + CoA <=> AMP + Diphosphate + Cinnamoyl-CoA (R02255, EC 6.2.1.12). Catalysed by 4-coumarate--CoA ligase: QC762_201960.
Very-long-chain acyl-CoA + Malonyl-CoA <=> Very-long-chain 3-oxoacyl-CoA. Very-long-chain acyl-CoA + Malonyl-CoA <=> Very-long-chain 3-oxoacyl-CoA + CO2 + CoA (R10825, EC 2.3.1.199). Catalysed by fatty acid elongase 3: ELO2 (87907957).
Malonyl-CoA <=> Dodecanoyl-[acyl-carrier protein]. Malonyl-CoA + Acetyl-CoA <=> Dodecanoyl-[acyl-carrier protein] (R11671). Catalysed by 3-oxoacyl-[acyl-carrier protein] reductase: QC762_0003110 (87902260), QC762_301620 (87908370), ARP2_2 (87911493); [acyl-carrier-protein] S-malonyltransferase: MCT1.
4-Hydroxybenzoate + all-trans-Nonaprenyl diphosphate <=> 3-Nonaprenyl-4-hydroxybenzoate. all-trans-Nonaprenyl diphosphate + 4-Hydroxybenzoate <=> Diphosphate + 3-Nonaprenyl-4-hydroxybenzoate (R07273, EC 2.5.1.39). Catalysed by 4-hydroxybenzoate polyprenyltransferase: COQ2.
Versicolorin B <=> Dihydrodemethylsterigmatocystin (R10480). Catalysed by sterigmatocystin biosynthesis cytochrome P450 monooxygenase: QC762_207260; NADPH-dependent reductase: QC762_207240; oxidoreductase AflX: QC762_207440; oxidoreductase AflY: QC762_207450.
Dihydrodemethylsterigmatocystin <=> Dihydrosterigmatocystin. S-Adenosyl-L-methionine + Dihydrodemethylsterigmatocystin <=> S-Adenosyl-L-homocysteine + Dihydrosterigmatocystin (R10403, EC 2.1.1.109). Catalysed by demethylsterigmatocystin 6-O-methyltransferase: QC762_207430.
L-Aspartate <=> Oxaloacetate. L-Aspartate + 2-Oxoglutarate <=> Oxaloacetate + L-Glutamate (R00355, EC 2.6.1.1). Catalysed by aspartate aminotransferase, cytoplasmic: aat2; aspartate aminotransferase, mitochondrial: AAT1.
Oxaloacetate <=> Phosphoenolpyruvate. ATP + Oxaloacetate <=> ADP + Phosphoenolpyruvate + CO2 (R00341, EC 4.1.1.49). Catalysed by phosphoenolpyruvate carboxykinase (ATP): PCK1 (87909668).
Pyruvate <=> Phosphoenolpyruvate. ATP + Pyruvate + H2O <=> AMP + Phosphoenolpyruvate + Orthophosphate (R00199, EC 2.7.9.2). Catalysed by pyruvate, water dikinase: QC762_0063290 (87903292).
Pyruvate <=> Phosphoenolpyruvate. ATP + Pyruvate <=> ADP + Phosphoenolpyruvate (R00200, EC 2.7.1.40). Catalysed by pyruvate kinase: PYK1 (87910723).
Pyruvate <=> Acetyl-CoA. Pyruvate + CoA + NAD+ <=> Acetyl-CoA + CO2 + NADH + H+ (R00209, EC 1.2.1.104). Catalysed by pyruvate dehydrogenase E1 component subunit alpha: PDA1 (87913757); pyruvate dehydrogenase E1 component subunit beta: PDB1 (87905902); dihydrolipoyl dehydrogenase: LPD1; pyruvate dehydrogenase E2 component (dihydrolipoyllysine-residue acetyltransferase): LAT1 (87908427).
Caffeate <=> Caffeoyl-CoA. ATP + Caffeate + CoA <=> AMP + Diphosphate + Caffeoyl-CoA (R01943, EC 6.2.1.12). Catalysed by 4-coumarate--CoA ligase: QC762_201960.
Ferulate <=> Feruloyl-CoA. ATP + Ferulate + CoA <=> AMP + Diphosphate + Feruloyl-CoA (R02194, EC 6.2.1.12). Catalysed by 4-coumarate--CoA ligase: QC762_201960.
Sinapyl alcohol <=> Syringyl lignin (R03919, EC 1.11.1.21). Catalysed by catalase-peroxidase: QC762_611240 (87912710).
Sinapate <=> Sinapoyl-CoA. ATP + Sinapate + CoA <=> AMP + Diphosphate + Sinapoyl-CoA (R02221, EC 6.2.1.12). Catalysed by 4-coumarate--CoA ligase: QC762_201960.
5-Hydroxyferulic acid <=> 5-Hydroxyferuloyl-CoA. 5-Hydroxyferulic acid + CoA + ATP <=> 5-Hydroxyferuloyl-CoA + AMP + Diphosphate (R06583, EC 6.2.1.12). Catalysed by 4-coumarate--CoA ligase: QC762_201960.
Dopamine <=> 3,4-Dihydroxyphenylacetaldehyde. Dopamine + H2O + Oxygen <=> 3,4-Dihydroxyphenylacetaldehyde + Ammonia + Hydrogen peroxide (R04300, EC 1.4.3.21, 1.4.3.4). Catalysed by monoamine oxidase: QC762_403920 (87909759); primary-amine oxidase: AMO1 (87909778), QC762_504820 (87910815), QC762_507980 (87911117), QC762_509740 (87911288).
L-Tyrosine <=> 3,4-Dihydroxy-L-phenylalanine. L-Tyrosine + Oxygen <=> 3,4-Dihydroxy-L-phenylalanine + H2O (R00731, EC 1.14.18.1). Catalysed by tyrosinase: QC762_0075280 (87903498), QC762_105740 (87904869), QC762_108060 (87905124), QC762_115850 (87905907), QC762_118030 (87906145), QC762_121700 (87906499), QC762_300460 (87908267), QC762_300971 (87908314), QC762_506690 (87910997), QC762_507480 (87911076), QC762_510090 (87911325), QC762_510410 (87911355), QC762_602370 (87911836), QC762_603730 (87911973), QC762_610120 (87912595), QC762_610400 (87912625).
L-Tyrosine <=> 3-(4-Hydroxyphenyl)pyruvate. L-Tyrosine + 2-Oxoglutarate <=> 3-(4-Hydroxyphenyl)pyruvate + L-Glutamate (R00734, EC 2.6.1.1, 2.6.1.5, 2.6.1.57, 2.6.1.9). Catalysed by histidinol-phosphate aminotransferase: HIS5; aromatic amino acid aminotransferase I / 2-aminoadipate transaminase: ARO8_2; aspartate aminotransferase, cytoplasmic: aat2; aspartate aminotransferase, mitochondrial: AAT1.
Tyramine <=> Dopamine. Tyramine + Oxygen + NADH + H+ <=> Dopamine + NAD+ + H2O (R02383, EC 1.14.18.1). Catalysed by tyrosinase: QC762_0075280, QC762_105740, QC762_108060, QC762_115850, QC762_118030, QC762_121700, QC762_300460, QC762_300971, QC762_506690, QC762_507480, QC762_510090, QC762_510410, QC762_602370, QC762_603730, QC762_610120, QC762_610400.
Coniferyl alcohol <=> Guaiacyl lignin (R02596, EC 1.11.1.21). Catalysed by catalase-peroxidase: QC762_611240.
4-Coumaryl alcohol <=> p-Hydroxyphenyl lignin (R04007, EC 1.11.1.21). Catalysed by catalase-peroxidase: QC762_611240.
Geranylgeranyl diphosphate <=> all-trans-Hexaprenyl diphosphate. Geranylgeranyl diphosphate + 2 Isopentenyl diphosphate <=> all-trans-Hexaprenyl diphosphate + 2 Diphosphate (R09246, EC 2.5.1.82). Catalysed by hexaprenyl diphosphate synthase: COQ1.
Dimethylallyl diphosphate <=> tRNA containing 6-isopentenyladenosine. Dimethylallyl diphosphate + tRNA adenine <=> Diphosphate + tRNA containing 6-isopentenyladenosine (R01122, EC 2.5.1.75). Catalysed by tRNA dimethylallyltransferase: tit1 (87907459).
Menaquinone <=> Menaquinol. Menaquinone + H+ + NADH <=> Menaquinol + NAD+ (R02964, EC 1.6.5.2). Catalysed by NAD(P)H dehydrogenase (quinone): PST2 (87904942).
Phylloquinol <=> Phylloquinone. Phylloquinone + NADH + H+ <=> Phylloquinol + NAD+ (R03816, EC 1.6.5.2). Catalysed by NAD(P)H dehydrogenase (quinone): PST2.
L-Glutamate <=> 2-Oxoglutarate. 2 L-Glutamate + NAD+ <=> L-Glutamine + 2-Oxoglutarate + NADH + H+ (R00093, EC 1.4.1.14). Catalysed by glutamate synthase (NADH): GLT1 (87903173).
2-Oxoglutarate <=> (R)-2-Hydroxybutane-1,2,4-tricarboxylate. Acetyl-CoA + H2O + 2-Oxoglutarate <=> (R)-2-Hydroxybutane-1,2,4-tricarboxylate + CoA (R00271, EC 2.3.3.14). Catalysed by homocitrate synthase: LYS21 (87909769).
(R)-2-Hydroxybutane-1,2,4-tricarboxylate <=> (Z)-But-1-ene-1,2,4-tricarboxylate. (R)-2-Hydroxybutane-1,2,4-tricarboxylate <=> (Z)-But-1-ene-1,2,4-tricarboxylate + H2O (R03444, EC 4.2.1.-). Catalysed by homoaconitase: ACO2 (87908041).
2-Oxoglutarate <=> Succinyl-CoA. 2-Oxoglutarate + CoA + NAD+ <=> Succinyl-CoA + CO2 + NADH + H+ (R08549, EC 1.2.1.105). Catalysed by 2-oxoglutarate dehydrogenase E1 component: KGD1 (87912153); dihydrolipoyl dehydrogenase: LPD1; 2-oxoglutarate dehydrogenase E2 component (dihydrolipoamide succinyltransferase): KGD2 (87910868).
L-Glutamate <=> L-Glutamyl 5-phosphate. ATP + L-Glutamate <=> ADP + L-Glutamyl 5-phosphate (R00239, EC 2.7.2.11). Catalysed by glutamate 5-kinase: PRO1 (87913604).
L-Glutamate <=> N-Acetyl-L-glutamate. Acetyl-CoA + L-Glutamate <=> CoA + N-Acetyl-L-glutamate (R00259, EC 2.3.1.1). Catalysed by amino-acid N-acetyltransferase: ARG2 (87911961); glutamate N-acetyltransferase / amino-acid N-acetyltransferase: ECM42 (87907077).
N-Acetyl-L-glutamate <=> N-Acetyl-L-glutamate 5-phosphate. ATP + N-Acetyl-L-glutamate <=> ADP + N-Acetyl-L-glutamate 5-phosphate (R02649, EC 2.7.2.8). Catalysed by N-acetyl-gamma-glutamyl-phosphate reductase / acetylglutamate kinase: ARG6 (87905788).
Uroporphyrinogen I <=> Coproporphyrinogen I. Uroporphyrinogen I <=> Coproporphyrinogen I + 4 CO2 (R04972, EC 4.1.1.37). Catalysed by uroporphyrinogen decarboxylase: HEM12.
Coproporphyrinogen III <=> Coproporphyrin III. Coproporphyrinogen III + 3 Oxygen <=> Coproporphyrin III + 3 Hydrogen peroxide (R04178, EC 1.3.3.15). Catalysed by protoporphyrinogen/coproporphyrinogen III oxidase: HEM14.
Heme <=> Heme O. Heme + H2O + trans,trans-Farnesyl diphosphate <=> Heme O + Diphosphate (R07411, EC 2.5.1.141). Catalysed by heme o synthase: COX10 (87911453).
Heme O <=> Heme A. Heme O + H2O + 2 Acceptor <=> Heme A + 2 Reduced acceptor (R07412, EC 1.17.99.9). Catalysed by heme a synthase: COX15_2 (87910315).
3-Phospho-D-glycerate <=> 3-Phospho-D-glyceroyl phosphate. ATP + 3-Phospho-D-glycerate <=> ADP + 3-Phospho-D-glyceroyl phosphate (R01512, EC 2.7.2.3). Catalysed by phosphoglycerate kinase: PGK1 (87912647).
3-Phospho-D-glycerate <=> 3-Phosphonooxypyruvate. 3-Phospho-D-glycerate + NAD+ <=> 3-Phosphonooxypyruvate + NADH + H+ (R01513, EC 1.1.1.95). Catalysed by D-3-phosphoglycerate dehydrogenase / 2-oxoglutarate reductase: SER33 (87907343), QC762_409430 (87910305).
L-Serine <=> Pyruvate. L-Serine <=> Pyruvate + Ammonia (R00220, EC 4.3.1.17, 4.3.1.19). Catalysed by threonine dehydratase: QC762_201060 (87906905), ILV1 (87910866); L-serine/L-threonine ammonia-lyase: CHA1 (87907391).
L-Serine <=> O-Phospho-L-serine. O-Phospho-L-serine + H2O <=> L-Serine + Orthophosphate (R00582, EC 3.1.3.3). Catalysed by phosphoserine phosphatase: SER2 (87906315).
O-Phospho-L-serine <=> 3-Phosphonooxypyruvate. O-Phospho-L-serine + 2-Oxoglutarate <=> 3-Phosphonooxypyruvate + L-Glutamate (R04173, EC 2.6.1.52). Catalysed by phosphoserine aminotransferase: SER1 (87907355).
L-Serine <=> L-Cysteine. L-Serine + Hydrogen sulfide <=> L-Cysteine + H2O (R00891, EC 4.2.1.22). Catalysed by cystathionine beta-synthase: CYS4 (87913084).
L-Serine <=> L-Cystathionine. L-Serine + L-Homocysteine <=> L-Cystathionine + H2O (R01290, EC 4.2.1.22). Catalysed by cystathionine beta-synthase: CYS4.
L-Cystathionine <=> L-Cysteine. L-Cystathionine + H2O <=> L-Cysteine + Ammonia + 2-Oxobutanoate (R01001, EC 4.4.1.1). Catalysed by cystathionine gamma-lyase: CYS3_1 (87905409).
L-Cystathionine <=> L-Homocysteine. L-Cystathionine + H2O <=> L-Homocysteine + Ammonia + Pyruvate (R01286, EC 4.4.1.13). Catalysed by cysteine-S-conjugate beta-lyase: STR3 (87911747).
2-Oxo-5-methylthiopentanoic acid <=> Homomethionine. 2-Oxo-5-methylthiopentanoic acid + L-Amino acid <=> Homomethionine + 2-Oxo acid (R08622, EC 2.6.1.-). Catalysed by branched-chain amino acid aminotransferase: QC762_105690, QC762_209970, BAT2.
L-Homocysteine <=> L-Methionine. 5-Methyltetrahydropteroyltri-L-glutamate + L-Homocysteine <=> Tetrahydropteroyltri-L-glutamate + L-Methionine (R04405, EC 2.1.1.14). Catalysed by 5-methyltetrahydropteroyltriglutamate--homocysteine methyltransferase: MET6 (87913563).
L-Homocysteine <=> L-Methionine. S-Methyl-L-methionine + L-Homocysteine <=> 2 L-Methionine (R11063, EC 2.1.1.10). Catalysed by homocysteine S-methyltransferase: SAM4 (87904859).
2-Phospho-D-glycerate <=> Phosphoenolpyruvate. 2-Phospho-D-glycerate <=> Phosphoenolpyruvate + H2O (R00658, EC 4.2.1.11). Catalysed by enolase 1/2/3: ENO1 (87905383).
2-Phospho-D-glycerate <=> 3-Phospho-D-glycerate (R01518, EC 5.4.2.12). Catalysed by 2,3-bisphosphoglycerate-independent phosphoglycerate mutase: QC762_509150 (87911236).
Ammonia <=> L-Glutamine. L-Glutamine + H2O <=> L-Glutamate + Ammonia (R00256, EC 6.3.5.5). Catalysed by carbamoyl-phosphate synthase large subunit: CPA2_1; carbamoyl-phosphate synthase small subunit: CPA1; carbamoyl-phosphate synthase / aspartate carbamoyltransferase: URA2.
L-Proline <=> (S)-1-Pyrroline-5-carboxylate. L-Proline + NAD+ <=> (S)-1-Pyrroline-5-carboxylate + NADH + H+ (R01248, EC 1.5.1.2). Catalysed by pyrroline-5-carboxylate reductase: PRO3 (87913752).
L-Proline <=> (S)-1-Pyrroline-5-carboxylate. L-Proline + NADP+ <=> (S)-1-Pyrroline-5-carboxylate + NADPH + H+ (R01251, EC 1.5.1.2). Catalysed by pyrroline-5-carboxylate reductase: PRO3.
ATP + Glycerol <=> ADP + sn-Glycerol 3-phosphate (R00847, EC 2.7.1.30). Catalysed by glycerol kinase: GUT1 (87910131).
Links sn-Glycerol 3-phosphate and Glycerol. sn-Glycerol 3-phosphate + H2O <=> Glycerol + Orthophosphate (R00841, EC 3.1.3.21). Catalysed by glycerol-1-phosphatase: GPP1 (87905534).
ATP + Glycerone <=> ADP + Glycerone phosphate (R01011, EC 2.7.1.29). Catalysed by triose/dihydroxyacetone kinase / FAD-AMP lyase (cyclizing): dak1 (87907961), QC762_601010 (87911704).
ADP <=> ATP. ATP + H2O <=> ADP + Orthophosphate (R00086, EC 3.6.1.5). Catalysed by Golgi apyrase: YND1 (87911811).
Links 1-Acylglycerol and Glycerol. 1-Acylglycerol + H2O <=> Glycerol + Fatty acid (R01351, EC 3.1.1.23). Catalysed by acylglycerol lipase: QC762_205790 (87907379).
Links D-Glyceraldehyde and D-Glycerate. D-Glyceraldehyde + NAD+ + H2O <=> D-Glycerate + NADH + H+ (R01752, EC 1.2.1.3). Catalysed by aldehyde dehydrogenase (NAD+): ALD2, QC762_404550, ALD5.
Links Triacylglycerol and 1,2-Diacyl-sn-glycerol. Triacylglycerol + H2O <=> 1,2-Diacyl-sn-glycerol + Fatty acid (R02250, EC 3.1.1.3). Catalysed by triacylglycerol lipase: TGL2 (87909645); TAG lipase / steryl ester hydrolase / phospholipase A2 / LPA acyltransferase: TGL5 (87910812); TAG lipase / lysophosphatidylethanolamine acyltransferase: TGL3 (87905291); lipase ATG15: ATG15 (87913776).
1,2-Diacyl-sn-glycerol <=> Phosphatidate. Phosphatidate + H2O <=> 1,2-Diacyl-sn-glycerol + Orthophosphate (R02239, EC 3.1.3.4). Catalysed by phosphatidate phosphatase LPIN: ned1 (87905479); diacylglycerol diphosphate phosphatase / phosphatidate phosphatase: QC762_405230 (87909887), QC762_507700 (87911091).
CDP-diacylglycerol <=> Phosphatidylserine. CDP-diacylglycerol + L-Serine <=> CMP + Phosphatidylserine (R01800, EC 2.7.8.8). Catalysed by CDP-diacylglycerol---serine O-phosphatidyltransferase: CHO1 (87910936).
Phosphatidylserine <=> Phosphatidylethanolamine. Phosphatidylserine <=> Phosphatidylethanolamine + CO2 (R02055, EC 4.1.1.65). Catalysed by phosphatidylserine decarboxylase: PSD2 (87906960), PSD1 (87908008), QC762_509690 (87911282).
Phosphatidylethanolamine <=> Phosphatidate. Phosphatidylethanolamine + H2O <=> Ethanolamine + Phosphatidate (R02051, EC 3.1.4.4). Catalysed by phospholipase D1/2: QC762_122750 (87906600), QC762_301360 (87908352), SPO14 (87909637).
Phosphatidate <=> CDP-diacylglycerol. CTP + Phosphatidate <=> Diphosphate + CDP-diacylglycerol (R01799, EC 2.7.7.41). Catalysed by phosphatidate cytidylyltransferase: CDS1 (87908274).
Phosphatidylcholine <=> Phosphatidate. Phosphatidylcholine + H2O <=> Phosphatidate + Choline (R01310, EC 3.1.4.4). Catalysed by phospholipase D1/2: QC762_122750, QC762_301360, SPO14.
Phosphatidate <=> 1-Acyl-sn-glycerol 3-phosphate. Phosphatidate + CoA <=> 1-Acyl-sn-glycerol 3-phosphate + Acyl-CoA (R02241, EC 2.3.1.51). Catalysed by lysophosphatidate acyltransferase: SLC1 (87913822); lysophospholipid acyltransferase: ale1 (87912997); TAG lipase / steryl ester hydrolase / phospholipase A2 / LPA acyltransferase: TGL5; 1-acylglycerol-3-phosphate O-acyltransferase: vps66 (87907188).
Links 1,2-Diacyl-sn-glycerol and Triacylglycerol. Phospholipid + 1,2-Diacyl-sn-glycerol <=> Lysophospholipid + Triacylglycerol (R05333, EC 2.3.1.158). Catalysed by phospholipid:diacylglycerol acyltransferase: LRO1 (87910890).
Links Triacylglycerol and 1,2-Diacyl-sn-glycerol. Triacylglycerol + CoA <=> 1,2-Diacyl-sn-glycerol + Acyl-CoA (R02251, EC 2.3.1.20). Catalysed by diacylglycerol O-acyltransferase 1: QC762_709700 (87913726).
1,2-Diacyl-sn-glycerol <=> Phosphatidate. CTP + 1,2-Diacyl-sn-glycerol <=> CDP + Phosphatidate (R09944, EC 2.7.1.174). Catalysed by diacylglycerol kinase (CTP): DGK1 (87912115).
Phosphatidylcholine <=> (9Z,12Z,15Z)-Octadecatrienoic acid. Phosphatidylcholine + H2O <=> 1-Acyl-sn-glycero-3-phosphocholine + (9Z,12Z,15Z)-Octadecatrienoic acid (R07859, EC 3.1.1.4). Catalysed by TAG lipase / steryl ester hydrolase / phospholipase A2 / LPA acyltransferase: TGL5; cytosolic phospholipase A2: QC762_304760 (87908680).
Phosphatidylethanolamine <=> Phosphatidyl-N-methylethanolamine. S-Adenosyl-L-methionine + Phosphatidylethanolamine <=> S-Adenosyl-L-homocysteine + Phosphatidyl-N-methylethanolamine (R02056, EC 2.1.1.17). Catalysed by phosphatidylethanolamine/phosphatidyl-N-methylethanolamine N-methyltransferase: OPI3 (87910226); phosphatidylethanolamine N-methyltransferase: CHO2 (87911853).
Phosphatidyl-N-methylethanolamine <=> Phosphatidyl-N-dimethylethanolamine. S-Adenosyl-L-methionine + Phosphatidyl-N-methylethanolamine <=> S-Adenosyl-L-homocysteine + Phosphatidyl-N-dimethylethanolamine (R03424, EC 2.1.1.71). Catalysed by phosphatidylethanolamine/phosphatidyl-N-methylethanolamine N-methyltransferase: OPI3.
